Primary bile acid biosynthesis in Coprococcus eutactus 2 (metagenomic species pangenome msp_0042)
Subsystem of Gut microbiome atlas model msp_0042, a genome-scale metabolic model of Coprococcus eutactus 2 (metagenomic species pangenome msp_0042). It holds 8 reactions.
The model file names no subsystems; reactions are grouped by the subsystem or pathway that their identifiers have in BiGG, VMH, KEGG or MetaCyc, so a group may be only a fragment of its pathway.

reaction | equation | compartment | EC | gene rule | PMID
Taurocholate amidohydrolase | H2O + Taurocholate <-> Taurine + Cholate | cytosol | 3.5.1.24 | - | -
Choloyl-CoA:glycine N-choloyltransferase | Taurine + Choloyl-CoA -> CoA + H+ + Taurocholate | cytosol | 2.3.1.65 | - | -
chenodeoxycholoyltaurine amidohydrolase | H2O + Taurochenodeoxycholate <-> Taurine + Chenodiol | cytosol | 3.5.1.24, 3.5.1.74 | - | -
3alpha,7alpha-dihydroxy-5beta-cholanoyl-CoA:taurineN-choloyltransferase | Taurine + Chenodeoxycholoyl-CoA <-> CoA + Taurochenodeoxycholate | cytosol | 2.3.1.65 | - | -
Glycochenodeoxycholate amidohydrolase | H2O + Glycochenodeoxycholate <-> Glycine + Chenodiol | cytosol | 3.5.1.24 | - | -
Choloyl-CoA:glycine N-choloyltransferase | Glycine + Choloyl-CoA -> CoA + H+ + Glycocholate | cytosol | 2.3.1.65 | - | -
Glycocholate amidohydrolase | H2O + Glycocholate <-> Glycine + Cholate | cytosol | 3.5.1.24 | - | -
3alpha,7alpha-dihydroxy-5beta-cholanoyl-CoA:glycineN-choloyltransferase | Glycine + Chenodeoxycholoyl-CoA -> CoA + Glycochenodeoxycholate | cytosol | 2.3.1.65 | - | -